AGORA2 Actinomyces naeslundii str Howell 279: Exchange/demand reaction
Organism: Actinomyces naeslundii str Howell 279
147 reactions and 109 genes.

1. Demand for ATP, Cytosolic (DM_atp_c_)
   ATP + H2O -> ADP + H+ + phosphate  (cytosol)

2. DNA replication (dreplication)
   -> DNA replication  (cytosol)
   Genes: g.24325.CDS.2479 and unknown gene and g.24325.CDS.2618 and g.24325.CDS.991 and g.24325.CDS.1659 and unknown gene and g.24325.CDS.473 and g.24325.CDS.956 and g.24325.CDS.1212 and g.24325.CDS.346 and unknown gene and g.24325.CDS.1896 and g.24325.CDS.97 and unknown gene and g.24325.CDS.978 and (g.24325.CDS.798 or g.24325.CDS.483) and (g.24325.CDS.1857 or g.24325.CDS.1770) and g.24325.CDS.352 and (g.24325.CDS.1367 or g.24325.CDS.174) and unknown gene and (g.24325.CDS.2394 or g.24325.CDS.1433 or g.24325.CDS.1669 or g.24325.CDS.1855) and g.24325.CDS.1105 and g.24325.CDS.982

3. Protein biosynthesis (pbiosynthesis)
   -> Protein biosynthesis  (cytosol)
   Genes: g.24325.CDS.974 and g.24325.CDS.2074 and unknown gene and g.24325.CDS.2445 and g.24325.CDS.588 and (g.24325.CDS.1989 or g.24325.CDS.1632) and unknown gene and g.24325.CDS.1374 and g.24325.CDS.2475 and g.24325.CDS.2379 and g.24325.CDS.1749 and g.24325.CDS.1788 and g.24325.CDS.981 and g.24325.CDS.1364 and g.24325.CDS.668 and unknown gene and g.24325.CDS.2020 and g.24325.CDS.1763 and g.24325.CDS.34 and g.24325.CDS.2196 and g.24325.CDS.1038 and g.24325.CDS.1276 and g.24325.CDS.2195 and g.24325.CDS.63 and g.24325.CDS.1104 and g.24325.CDS.2333 and g.24325.CDS.1437 and g.24325.CDS.1256 and g.24325.CDS.1103 and g.24325.CDS.1595 and unknown gene and g.24325.CDS.115 and g.24325.CDS.2500 and g.24325.CDS.1584 and g.24325.CDS.2035 and g.24325.CDS.2276 and (g.24325.CDS.1593 or g.24325.CDS.1705) and (g.24325.CDS.1817 or g.24325.CDS.1558) and g.24325.CDS.1972 and g.24325.CDS.1242 and g.24325.CDS.319 and g.24325.CDS.1059 and g.24325.CDS.1464 and g.24325.CDS.2270 and g.24325.CDS.2005 and g.24325.CDS.195 and g.24325.CDS.1844 and g.24325.CDS.1858 and g.24325.CDS.580 and g.24325.CDS.2392 and g.24325.CDS.1113 and g.24325.CDS.2072 and unknown gene and g.24325.CDS.1555 and g.24325.CDS.909 and (g.24325.CDS.103 or g.24325.CDS.1507) and g.24325.CDS.2006 and g.24325.CDS.2508 and g.24325.CDS.342 and g.24325.CDS.2051 and g.24325.CDS.1252 and unknown gene and g.24325.CDS.26 and g.24325.CDS.2334 and g.24325.CDS.1650 and g.24325.CDS.1639 and g.24325.CDS.1803 and g.24325.CDS.1029 and g.24325.CDS.1856 and g.24325.CDS.2627 and unknown gene and g.24325.CDS.60 and g.24325.CDS.1388 and (g.24325.CDS.1399 or g.24325.CDS.1684) and g.24325.CDS.1926 and g.24325.CDS.1214 and g.24325.CDS.1168

4. RNA transcription (rtranscription)
   -> RNA transcription  (cytosol)
   Genes: unknown gene and g.24325.CDS.806 and g.24325.CDS.2161 and unknown gene and (g.24325.CDS.1480 or g.24325.CDS.1352) and g.24325.CDS.2351 and unknown gene and g.24325.CDS.1827 and g.24325.CDS.2066 and unknown gene and g.24325.CDS.482 and g.24325.CDS.2354 and g.24325.CDS.2119

Boundary reactions, cytosol, leaves the system: 4-Hydroxy-benzyl alcohol; 5-Methylthio-D-ribose; Hydroquinone; Sodium; L-homocysteine; KDO(2)-lipid IV(A) with laurate; teichuronic acid (GlcA + GalNac, 45 repeating unit).

Boundary reactions, cytosol, both ways: 4,5-dihydroxy-2,3-pentanedione; Produced biomass; Peptidoglycan polymer (n-1 subunits).

Boundary reactions, extracellular space, both ways: meso-2,6-Diaminoheptanedioate; 4-Aminobenzoate; 4-Amino-5-hydroxymethyl-2-methylpyrimidine; 4-hydroxybenzoate; L-cysteate(1-); Acetate; N-acetyl-D-glucosamine; D-alanine; L-alanine; L-alanyl-L-aspartate; L-alanyl-L-glutamine; L-alanyl-L-glutamate; L-alanylglycine; L-alanyl-L-histidine; L-alanyl-L-leucine; L-alanyl-L-threonine; Allantoin; L-arabinose; Arbutin; L-arginine; Biotin; butanesulfonate; calcium(2+); Cadmium; L-cysteinylglycine; Choline; Chloride; Carbon dioxide; Co2+; cytosine; Cu2+; Gemcitabine; 2,2-Difluorodeoxyuridine; 2-deoxy-D-ribose; ethanesulfonate; Fe2+; Fe3+; Folate; Formate; D-Fructose; Fumarate; D-Galactose; galactitol; D-Glucosamine; D-glucose; L-glutamate; Glycine; Glycyl-L-asparagine; Glycyl-L-aspartate; glycine betaine; Glycerol; Glycerol 3-phosphate; Gly-Cys; Glycyl-L-glutamine; Glycyl-L-glutamate; Glycylleucine; Glycyl-L-methionine; Glycylphenylalanine; Glycylproline; Glycyl-L-tyrosine; Reduced glutathione; Guanine; proton; Water; hexanesulfonate; Hg2+; Hypoxanthine; L-isoleucine; myo-inositol; Isethionic acid; potassium; D-lactate; L-lactate; Lactulose; Lactose; L-leucine; L-lysine; Maltose; Maltohexaose; maltotriose; D-Mannose; mannotriose (beta-1,4); D-Methionine; L-methionine; L-methionyl-L-alanine; L-Methionine Sulfoxide; magnesium; Mn2+; D-Mannitol; 3-(n-Morpholino)Propanesulfonic Acid; Menaquinone 8; methanesulfonate; Nitrous oxide; Sodium; Nicotinate; Ammonium; Nitric oxide; Nitrite; Nitrate; O2; octadecanoate (n-C18:0); Ornithine; Lead; L-phenylalanine; Protoheme; hydrogenphosphate; (R)-Pantothenate; Diphosphate; L-proline; Pyridoxamine; Pyridoxal; Pyridoxine; Raffinose; D-ribose; Salicin; D-glucitol; D-serine; L-serine; sulfate; Stachyose; Succinate; Sucrose; sulfoacetate; Taurine; Thiamin; Trehalose; L-tryptophan; L-tyrosine; uracil; Urea; L-valine; aldehydo-D-xylose; Zinc.

Genes: g.24325.CDS.2479, g.24325.CDS.2618, g.24325.CDS.991, g.24325.CDS.1659, g.24325.CDS.473, g.24325.CDS.956, g.24325.CDS.1212, g.24325.CDS.346, g.24325.CDS.1896, g.24325.CDS.97, g.24325.CDS.978, g.24325.CDS.798, g.24325.CDS.483, g.24325.CDS.1857, g.24325.CDS.1770, g.24325.CDS.352, g.24325.CDS.1367, g.24325.CDS.174, g.24325.CDS.2394, g.24325.CDS.1433, g.24325.CDS.1669, g.24325.CDS.1855, g.24325.CDS.1105, g.24325.CDS.982, g.24325.CDS.974, g.24325.CDS.2074, g.24325.CDS.2445, g.24325.CDS.588, g.24325.CDS.1989, g.24325.CDS.1632, g.24325.CDS.1374, g.24325.CDS.2475, g.24325.CDS.2379, g.24325.CDS.1749, g.24325.CDS.1788, g.24325.CDS.981, g.24325.CDS.1364, g.24325.CDS.668, g.24325.CDS.2020, g.24325.CDS.1763, g.24325.CDS.34, g.24325.CDS.2196, g.24325.CDS.1038, g.24325.CDS.1276, g.24325.CDS.2195, g.24325.CDS.63, g.24325.CDS.1104, g.24325.CDS.2333, g.24325.CDS.1437, g.24325.CDS.1256, g.24325.CDS.1103, g.24325.CDS.1595, g.24325.CDS.115, g.24325.CDS.2500, g.24325.CDS.1584, g.24325.CDS.2035, g.24325.CDS.2276, g.24325.CDS.1593, g.24325.CDS.1705, g.24325.CDS.1817, g.24325.CDS.1558, g.24325.CDS.1972, g.24325.CDS.1242, g.24325.CDS.319, g.24325.CDS.1059, g.24325.CDS.1464, g.24325.CDS.2270, g.24325.CDS.2005, g.24325.CDS.195, g.24325.CDS.1844, g.24325.CDS.1858, g.24325.CDS.580, g.24325.CDS.2392, g.24325.CDS.1113, g.24325.CDS.2072, g.24325.CDS.1555, g.24325.CDS.909, g.24325.CDS.103, g.24325.CDS.1507, g.24325.CDS.2006, g.24325.CDS.2508, g.24325.CDS.342, g.24325.CDS.2051, g.24325.CDS.1252, g.24325.CDS.26, g.24325.CDS.2334, g.24325.CDS.1650, g.24325.CDS.1639, g.24325.CDS.1803, g.24325.CDS.1029, g.24325.CDS.1856, g.24325.CDS.2627, g.24325.CDS.60, g.24325.CDS.1388, g.24325.CDS.1399, g.24325.CDS.1684, g.24325.CDS.1926, g.24325.CDS.1214, g.24325.CDS.1168, g.24325.CDS.806, g.24325.CDS.2161, g.24325.CDS.1480, g.24325.CDS.1352, g.24325.CDS.2351, g.24325.CDS.1827, g.24325.CDS.2066, g.24325.CDS.482, g.24325.CDS.2354, g.24325.CDS.2119